iGC535_Methane (abzuniga22/gem3): Amino Acid Metabolism
Organism: Nitrosomonas europaea
9 reactions and 8 genes.

- 2 Amino 4 hydroxy 6 hydroxymethyl 7 8 dihydropteridine + ATP -> 2 Amino 4 hydroxy 6 hydroxymethyl 7 8 dihydropteridine diphosphate + AMP + H+ in the cytosol. 2-amino-4-hydroxy-6-hydroxymethyldihydropteridine diphosphokinase, encoded by ALW85_RS00400.
- Acetyl-CoA + L-Homoserine <-> O Acetyl L homoserine + CoA in the cytosol. Homoserine O trans acetylase (EC 2.3.1.31), encoded by ALW85_RS11410.
- ATP + L-Homoserine -> ADP + H+ + O-Phospho-L-homoserine in the cytosol. Homoserine kinase (EC 2.7.1.39), encoded by ALW85_RS07695.
- ATP + L-Methionine + TRNA(Met) -> AMP + L-Methionyl-tRNA (Met) + Diphosphate in the cytosol. Methionyl-tRNA synthetase (EC 6.1.1.10), encoded by ALW85_RS03280.
- 3-Carboxy-4-methyl-2-oxopentanoate + H+ -> 4-Methyl-2-oxopentanoate + CO2 in the cytosol. 2-Oxo-4-methyl-3-carboxypentanoate decarboxylation (EC 1.1.1.85), encoded by ALW85_RS03595.
- 3-Phosphohydroxypyruvate + L-Glutamate -> 2-Oxoglutarate + O-Phospho-L-serine in the cytosol. Phosphoserine transaminase (EC 2.6.1.52), encoded by ALW85_RS01760.
- Acetyl-CoA + 2-Oxoglutarate + H2O -> CoA + H+ + 2 Hydroxybutane 1 2 4 tricarboxylate in the cytosol. Homocitrate synthase, encoded by ALW85_RS06875.
- O-Phospho-L-serine + L-Threonine -> L-Serine + L-Threonine O-3-phosphate in the cytosol. Threonine phosphotransferase, no gene assigned.
- ATP + L-Serine + TRNA(Ser) -> AMP + Diphosphate + L-Seryl-tRNA(Ser) in the cytosol. Seryl-tRNA synthetase (EC 6.1.1.11), encoded by ALW85_RS00935.